One subsystem of SRR9274739.asm1 (Gibbons-Lab/2021_microbiome_course_data), a genome-scale metabolic model of an organism or community that the file does not name: 7 reactions and 7 genes.
The model file names no subsystems; reactions are grouped by the subsystem or pathway that their identifiers have in BiGG, VMH, KEGG or MetaCyc, so a group may be only a fragment of its pathway.

1. Fatty acid  CoA ligase  hexadecanoate, EC 6.2.1.3
   ATP + Coenzyme A + Hexadecanoate (n-C16:0) => AMP + Palmitoyl-CoA (n-C16:0CoA) + Diphosphate  (cytosol)
   Genes: k141_120_97 or k141_135_18 or k141_16_97 or k141_35_39 or k141_45_9 or k141_5_30 or k141_78_38
   Rhea 30751, 30752; KEGG R01280; MetaNetX MNXR99153

2. Fatty acid  CoA ligase  hexadecenoate
   ATP + Coenzyme A + Hexadecenoate (n-C16:1) => AMP + Hexadecenoyl-CoA (n-C16:1CoA) + Diphosphate  (cytosol)
   Genes: k141_120_97 or k141_16_97 or k141_35_39 or k141_45_9 or k141_5_30 or k141_78_38
   MetaNetX MNXR99156

3. Fatty acid  CoA ligase  octadecanoate, EC 6.2.1.3
   ATP + Coenzyme A + Octadecanoate (n-C18:0) => AMP + Diphosphate + Stearoyl-CoA (n-C18:0CoA)  (cytosol)
   Genes: k141_135_18 or k141_16_97 or k141_35_39 or k141_45_9 or k141_5_30 or k141_78_38
   Rhea 33615, 33616; MetaNetX MNXR99164

4. Fatty acid  CoA ligase  octadecenoate
   ATP + Coenzyme A + Octadecenoate (n-C18:1) => AMP + Octadecenoyl-CoA (n-C18:1CoA) + Diphosphate  (cytosol)
   Genes: k141_120_97 or k141_16_97 or k141_35_39 or k141_45_9 or k141_5_30 or k141_78_38
   MetaNetX MNXR99168

5. Fatty-acid--CoA ligase
   ATP + Coenzyme A + Vaccenic acid => AMP + Diphosphate + Vaccenyl coenzyme A  (cytosol)
   Genes: k141_16_97 or k141_35_39 or k141_5_30
   MetaNetX MNXR99170

6. Linoleic acid:CoA ligase (AMP-forming), EC 6.2.1.3
   ATP + Coenzyme A + Linoleic acid (all cis C18:2) n-6 => AMP + Linoleic coenzyme A + Diphosphate  (cytosol)
   Genes: k141_16_97 or k141_35_39 or k141_45_9 or k141_5_30 or k141_78_38
   Rhea 33651, 33652; MetaNetX MNXR99175

7. Fatty-acid--CoA ligase (octanoate), EC 6.2.1.3
   ATP + Coenzyme A + Octanoate (n-C8:0) => AMP + Octanoyl-CoA (n-C8:0CoA) + Diphosphate  (cytosol)
   Genes: k141_16_97 or k141_35_39 or k141_45_9 or k141_5_30 or k141_78_38
   Rhea 33631, 33632; MetaNetX MNXR99205

Subsystem: Fatty acid activation